Metabolism of other amino acids in Homo sapiens
Subsystem of Generic genome-scale metabolic model of Homo sapiens (saracardoso/Metabolic_Models), a genome-scale metabolic model of Homo sapiens. It holds 22 reactions and 29 genes.

reaction | equation | compartment | EC | gene rule | PMID
HMR_7128 | ATP + H+ + selenate => adenylylselenate + PPi | cytosol | 2.7.7.4 | PAPSS1 or PAPSS2 | -
HMR_7129 | adenylylselenate + ATP => 3-phosphoadenylylselenate + ADP + H+ | cytosol | 2.7.1.25 | PAPSS1 or PAPSS2 | -
HMR_7130 | 3-phosphoadenylylselenate + NADPH => H+ + NADP+ + PAP + selenite | cytosol | - | - | -
HMR_7131 | 4 H+ + 3 NADPH + selenite <=> 3 H2O + 3 NADP+ + selenide | cytosol | 1.8.1.9 | TXNRD2 or TXNRD3 or TXNRD1 | -
HMR_7132 | ATP + H2O + selenide => AMP + Pi + selenophosphate | cytosol | 2.7.9.3 | SEPHS1 or SEPHS2 | -
HMR_7133 | alanine + H+ + pyridoxal-phosphate + selenide <=> pyridoxine-phosphate + selenocysteine | cytosol | 4.4.1.16 | SCLY | -
HMR_7134 | H2O + selenocystathionine <=> 2-oxobutyrate + H+ + NH3 + selenocysteine | cytosol | 4.4.1.1 | CTH | -
HMR_7137 | H2O + selenomethionine <=> 2-oxobutyrate + H+ + methaneselenol + NH3 | cytosol | 4.4.1.1 | CTH | -
HMR_7140 | H+ + SAH + se-methyl-L-selenocysteine <=> SAM + selenocysteine | cytosol | 2.1.1.9 | - | -
HMR_7135 | H2O + selenocystathionine => selenohomocysteine + serine | cytosol | 4.2.1.22 | CBS | -
HMR_7136 | H2O + se-adenosyl-L-selenohomocysteine <=> adenosine + selenohomocysteine | cytosol | 3.3.1.1 | AHCY or AHCYL2 or AHCYL1 | -
HMR_7138 | H+ + NADPH + O2 + selenomethionine => H2O + NADP+ + selenomethionine-se-oxide | cytosol | 1.14.13.8 | FMO3 or FMO1 or FMO4 or FMO2 or FMO5 | 17173378, 15037206
HMR_7139 | ATP + H2O + selenomethionine <=> Pi + PPi + se-adenosylselenomethionine | cytosol | 2.5.1.6 | MAT2B or MAT1A or MAT2A | -
HMR_7141 | H2O + se-methyl-L-selenocysteine => H+ + methaneselenol + NH3 + pyruvate | cytosol | 4.4.1.16 | SCLY | -
HMR_7620 | ATP + selenomethionine + tRNA(met) => AMP + PPi + selenomethionyl-tRNA(met) | cytosol | 6.1.1.10 | MARS1 or MARS2 | -
HMR_7647 | D-alanine + H2O + O2 => H+ + H2O2 + NH3 + pyruvate | peroxisome | 1.4.3.3 | DAO | -
HMR_8640 | DNA + se-adenosylselenomethionine => DNA-5-methylcytosine + H+ + se-adenosyl-L-selenohomocysteine | nucleus | 2.1.1.37 | (DNMT3B and DNMT1) or TRDMT1 or DNMT3A or DNMT3L | -
HMR_8689 | D-arginine + H2O + O2 => 5-guanidino-2-oxopentanoate + H+ + H2O2 + NH3 | peroxisome | 1.4.3.3 | DAO | -
HMR_8690 | D-ornithine + H2O + O2 => 5-amino-2-oxopentanoic acid + H+ + H2O2 + NH3 | peroxisome | 1.4.3.3 | DAO | -
Methionine Synthase | 5-methyl-THF + selenohomocysteine => H+ + THF + selenomethionine | nucleus | 2.1.1.13 | - | -
Methionine Synthase | 5-methyl-THF + selenohomocysteine => H+ + selenomethionine + THF | endoplasmic reticulum | 2.1.1.13 | - | -
Flavin-Containing Monooxygenase | H+ + NADPH + O2 + selenomethionine => H2O + NADP+ + selenomethionine-se-oxide | endoplasmic reticulum | 1.14.13.8 | FMO3 or FMO1 or FMO4 or FMO2 or FMO5 | -